# Cardiolipin Biosynthesis CL(20:4(5Z,8Z,11Z,14Z)/20:2(11Z,14Z)/18:1(9Z)/16:1(9Z)) (SMP0330010)

Organism: Mus musculus
Category: Metabolite Pathway / Metabolic

## Summary
Cardiolipin (CL) is an important component of the inner mitochondrial membrane where it constitutes about 20% of the total lipid composition. It is essential for the optimal function of numerous enzymes that are involved in mitochondrial energy metabolism (Wikipedia). Cardiolipin biosynthesis occurs mainly in the mitochondria, but there also exists an alternative synthesis route for CDP-diacylglycerol that takes place in the endoplasmic reticulum. This second route may supplement this pathway. All membrane-localized enzymes are coloured dark green in the image. First, dihydroxyacetone phosphate (or glycerone phosphate) from glycolysis is used by the cytosolic enzyme glycerol-3-phosphate dehydrogenase [NAD(+)] to synthesize sn-glycerol 3-phosphate. Second, the mitochondrial outer membrane enzyme glycerol-3-phosphate acyltransferase esterifies an acyl-group to the sn-1 position of sn-glycerol 3-phosphate to form 1-acyl-sn-glycerol 3-phosphate (lysophosphatidic acid or LPA). Third, the enzyme 1-acyl-sn-glycerol-3-phosphate acyltransferase converts LPA into phosphatidic acid (PA or 1,2-diacyl-sn-glycerol 3-phosphate) by esterifying an acyl-group to the sn-2 position of the glycerol backbone. PA is then transferred to the inner mitochondrial membrane to continue cardiolipin synthesis. Fourth, magnesium-dependent phosphatidate cytidylyltransferase catalyzes the conversion of PA into CDP-diacylglycerol. Fifth, CDP-diacylglycerol--glycerol-3-phosphate 3-phosphatidyltransferase synthesizes phosphatidylglycerophosphate (PGP). Sixth, phosphatidylglycerophosphatase and protein-tyrosine phosphatase dephosphorylates PGP to form phosphatidylglycerol (PG). Last, cardiolipin synthase catalyzes the synthesis of cardiolipin by transferring a phosphatidyl group from a second CDP-diacylglycerol to PG. It requires a divalent metal cation cofactor.

## References
PMID 3027100, PMID 3755721, PMID 3015943, PMID 1721057, PMID 16682971, PMID 16141072